Pantothenate and CoA biosynthesis in an organism or community that the file does not name
Subsystem of TBepi3475_SEED_model (celawson87/reverseEcology), a genome-scale metabolic model of an organism or community that the file does not name. It holds 9 reactions and 6 genes.
The model file names no subsystems; reactions are grouped by the subsystem or pathway that their identifiers have in BiGG, VMH, KEGG or MetaCyc, so a group may be only a fragment of its pathway.

- ATP + PAN <-> 4-phosphopantothenate + ADP in the cytosol_0. ATP:pantothenate 4'-phosphotransferase (EC 2.7.1.33), encoded by TBepi3475_CDS_224.
- L-Cysteine + 4-phosphopantothenate + CTP -> PPi + (R)-4'-Phosphopantothenoyl-L-cysteine + CMP in the cytosol_0. phosphopantothenate-cysteine ligase (EC 6.3.2.5), encoded by TBepi3475_CDS_402.
- H+ + (R)-4'-Phosphopantothenoyl-L-cysteine -> CO2 + Phosphopantetheine in the cytosol_0. N-[(R)-4'-Phosphopantothenoyl]-L-cysteine carboxy-lyase (EC 4.1.1.36), encoded by TBepi3475_CDS_402 and TBepi3475_CDS_402.
- ATP + Phosphopantetheine <-> Dephospho-CoA + PPi in the cytosol_0. ATP:pantetheine-4'-phosphate adenylyltransferase (EC 2.7.7.3), encoded by TBepi3475_CDS_83.
- Dephospho-CoA + ATP -> CoA + ADP in the cytosol_0. ATP:dephospho-CoA 3'-phosphotransferase (EC 2.7.1.24), encoded by TBepi3475_CDS_205.
- ATP + L-Cysteine + 4-phosphopantothenate -> AMP + PPi + (R)-4'-Phosphopantothenoyl-L-cysteine in the cytosol_0. 4 Phosphopantothenate L cysteine ligase (EC 6.3.2.5), encoded by TBepi3475_CDS_402.
- H+ + ALCTT + NADPH <-> NADP + 2,3-Dihydroxy-isovalerate in the cytosol_0. 2,3-Dihydroxy-3-methylbutanoate:NADP+ oxidoreductase (isomerizing) (EC 1.1.1.86), encoded by TBepi3475_CDS_844.
- 3-Methyl-2-oxobutanoate + H2O + 5-10-Methylenetetrahydrofolate <-> 2-Dehydropantoate + Tetrahydrofolate in the cytosol_0. 5,10-Methylenetetrahydrofolate:3-methyl-2-oxobutanoate (EC 2.1.2.11), encoded by TBepi3475_CDS_373.
- NADP + Pantoate <-> H+ + 2-Dehydropantoate + NADPH in the cytosol_0. Pantoate NADP 2 oxidoreductase (EC 1.1.1.169), encoded by TBepi3475_CDS_844.